Carnitine shuttle (cytosolic) in Homo sapiens
Subsystem of blankName (saracardoso/Metabolic_Models), a genome-scale metabolic model of Homo sapiens. It holds 56 reactions and 3 genes.

reaction | equation | compartment | EC | gene rule | PMID
MAR02591 | CoA + O-acetylcarnitine -> acetyl-CoA + L-carnitine | cytosol | 2.3.1.21 | CPT1A or CPT1C or CPT1B | 14598172, 2351134, 6361812, 8132483 Closed in the default model.
MAR00159 | butyryl-CoA + L-carnitine -> CoA + O-butanoylcarnitine | cytosol | 2.3.1.21 | CPT1A or CPT1C or CPT1B | 12133002, 4475632, 5810070 Closed in the default model.
MAR02594 | CoA + O-propanoylcarnitine <-> L-carnitine + propanoyl-CoA | cytosol | 2.3.1.21 | CPT1A or CPT1C or CPT1B | 12133002, 4475632, 5810070
MAR02599 | CoA + malonyl-carnitin <-> L-carnitine + malonyl-CoA | cytosol | 2.3.1.21 | CPT1A or CPT1C or CPT1B | 1735445, 1988962, 2355017, 6361812, 7892212
MAR02605 | CoA + tridecanoylcarnitine <-> L-carnitine + tridecanoyl-CoA | cytosol | 2.3.1.21 | CPT1A or CPT1C or CPT1B | -
MAR02611 | (9E)-tetradecenoyl-CoA + L-carnitine -> CoA + tetradecenoylcarnitine(5) | cytosol | 2.3.1.21 | CPT1A or CPT1C or CPT1B | - Closed in the default model.
MAR02614 | (7Z)-tetradecenoyl-CoA + L-carnitine <-> CoA + tetradecenoylcarnitine(7) | cytosol | 2.3.1.21 | CPT1A or CPT1C or CPT1B | -
MAR02620 | 5-tetradecenoyl-CoA + L-carnitine <-> CoA + tetradecenoylcarnitine(9) | cytosol | 2.3.1.21 | CPT1A or CPT1C or CPT1B | -
MAR02623 | CoA + pentadecanoylcarnitine <-> L-carnitine + pentadecanoyl-CoA | cytosol | 2.3.1.21 | CPT1A or CPT1C or CPT1B | -
MAR02633 | 7-hexadecenoyl-CoA + L-carnitine -> CoA + hexadecenoylcarnitine(9) | cytosol | 2.3.1.21 | CPT1A or CPT1C or CPT1B | - Closed in the default model.
MAR02642 | CoA + heptadecanoylcarnitine <-> heptadecanoyl-CoA + L-carnitine | cytosol | 2.3.1.21 | CPT1A or CPT1C or CPT1B | -
MAR02648 | (10Z)-heptadecenoyl-CoA + L-carnitine <-> CoA + heptadecenoylcarnitine(7) | cytosol | 2.3.1.21 | CPT1A or CPT1C or CPT1B | -
MAR02651 | 9-heptadecenoyl-CoA + L-carnitine <-> CoA + heptadecenoylcarnitine(8) | cytosol | 2.3.1.21 | CPT1A or CPT1C or CPT1B | -
MAR02654 | CoA + stearoylcarnitine <-> L-carnitine + stearoyl-CoA | cytosol | 2.3.1.21 | CPT1A or CPT1C or CPT1B | -
MAR02657 | (13Z)-octadecenoyl-CoA + L-carnitine -> CoA + octadecenoylcarnitine(5) | cytosol | 2.3.1.21 | CPT1A or CPT1C or CPT1B | - Closed in the default model.
MAR02660 | CoA + octadecenoylcarnitine(7) <-> cis-vaccenoyl-CoA + L-carnitine | cytosol | 2.3.1.21 | CPT1A or CPT1C or CPT1B | -
MAR02663 | CoA + L-oleoylcarnitine <-> L-carnitine + oleoyl-CoA | cytosol | 2.3.1.21 | CPT1A or CPT1C or CPT1B | 1735445, 1988962, 2355017, 6361812, 7892212
MAR02666 | (9E)-octadecenoyl-CoA + L-carnitine -> (9E)-octadecenoylcarnitine + CoA | cytosol | 2.3.1.21 | CPT1A or CPT1C or CPT1B | - Closed in the default model.
MAR02669 | (7Z)-octadecenoyl-CoA + L-carnitine <-> CoA + octadecenoylcarnitine(11) | cytosol | 2.3.1.21 | CPT1A or CPT1C or CPT1B | -
MAR02672 | (6Z,9Z)-octadecadienoyl-CoA + L-carnitine -> (6Z,9Z)-octadecadienoylcarnitine + CoA | cytosol | 2.3.1.21 | CPT1A or CPT1C or CPT1B | - Closed in the default model.
MAR02675 | CoA + nonadecanoylcarnitine <-> L-carnitine + nonadecanoyl-CoA | cytosol | 2.3.1.21 | CPT1A or CPT1C or CPT1B | -
MAR02678 | CoA + eicosanoylcarnitine <-> eicosanoyl-CoA + L-carnitine | cytosol | 2.3.1.21 | CPT1A or CPT1C or CPT1B | -
MAR02681 | (13Z)-eicosenoyl-CoA + L-carnitine <-> CoA + eicosenoylcarnitine(7) | cytosol | 2.3.1.21 | CPT1A or CPT1C or CPT1B | -
MAR02684 | (11Z)-eicosenoyl-CoA + L-carnitine <-> CoA + eicosenoylcarnitine(9) | cytosol | 2.3.1.21 | CPT1A or CPT1C or CPT1B | -
MAR02687 | 9-eicosenoyl-CoA + L-carnitine <-> CoA + eicosenoylcarnitine(11) | cytosol | 2.3.1.21 | CPT1A or CPT1C or CPT1B | -
MAR02690 | (8Z,11Z)-eicosadienoyl-CoA + L-carnitine <-> (8Z,11Z)-eicosadienoylcarnitine + CoA | cytosol | 2.3.1.21 | CPT1A or CPT1C or CPT1B | -
MAR02693 | (5Z,8Z,11Z)-eicosatrienoyl-CoA + L-carnitine <-> (5Z,8Z,11Z)-eicosatrienoylcarnitine + CoA | cytosol | 2.3.1.21 | CPT1A or CPT1C or CPT1B | -
MAR02699 | CoA + heneicosanoylcarnitine <-> heneicosanoyl-CoA + L-carnitine | cytosol | 2.3.1.21 | CPT1A or CPT1C or CPT1B | -
MAR02702 | CoA + docosanoylcarnitine <-> docosanoyl-CoA + L-carnitine | cytosol | 2.3.1.21 | CPT1A or CPT1C or CPT1B | -
MAR02705 | (13Z)-docosenoyl-CoA + L-carnitine <-> CoA + docosenoylcarnitine | cytosol | 2.3.1.21 | CPT1A or CPT1C or CPT1B | -
MAR02708 | (11Z)-docosenoyl-CoA + L-carnitine <-> CoA + docosenoylcarnitine(11) | cytosol | 2.3.1.21 | CPT1A or CPT1C or CPT1B | -
MAR02711 | CoA + octadecatrienoylcarnitine <-> L-carnitine + linolenoyl-CoA | cytosol | 2.3.1.21 | CPT1A or CPT1C or CPT1B | -
MAR02714 | (6Z,9Z,12Z,15Z)-octadecatetraenoyl-CoA + L-carnitine <-> (6Z,9Z,12Z,15Z)-octadecatetraenoylcarnitine + CoA | cytosol | 2.3.1.21 | CPT1A or CPT1C or CPT1B | -
MAR02717 | (8Z,11Z,14Z,17Z)-eicosatetraenoyl-CoA + L-carnitine <-> (8Z,11Z,14Z,17Z)-eicosatetraenoylcarnitine + CoA | cytosol | 2.3.1.21 | CPT1A or CPT1C or CPT1B | -
MAR02720 | (5Z,8Z,11Z,14Z,17Z)-eicosapentaenoyl-CoA + L-carnitine <-> (5Z,8Z,11Z,14Z,17Z)-eicosapentaenoylcarnitine + CoA | cytosol | 2.3.1.21 | CPT1A or CPT1C or CPT1B | -
MAR02726 | (7Z,10Z,13Z,16Z,19Z)-docosapentaenoyl-CoA + L-carnitine <-> (7Z,10Z,13Z,16Z,19Z)-docosapentaenoylcarnitine + CoA | cytosol | 2.3.1.21 | CPT1A or CPT1C or CPT1B | -
MAR02730 | (4Z,7Z,10Z,13Z,16Z,19Z)-docosahexaenoyl-CoA + L-carnitine <-> CoA + docosahexaenoylcarnitine | cytosol | 2.3.1.21 | CPT1A or CPT1C or CPT1B | -
MAR02733 | (11Z,14Z,17Z)-eicosatrienoyl-CoA + L-carnitine <-> (11Z,14Z,17Z)-eicosatrienoylcarnitine + CoA | cytosol | 2.3.1.21 | CPT1A or CPT1C or CPT1B | -
MAR02736 | 13,16,19-docosatrienoyl-CoA + L-carnitine <-> 13,16,19-docosatrienoylcarnitine + CoA | cytosol | 2.3.1.21 | CPT1A or CPT1C or CPT1B | -
MAR02739 | 10,13,16,19-docosatetraenoyl-CoA + L-carnitine <-> 10,13,16,19-docosatetraenoylcarnitine + CoA | cytosol | 2.3.1.21 | CPT1A or CPT1C or CPT1B | -
MAR02746 | CoA + gamma-linolenoylcarnitine <-> gamma-linolenoyl-CoA + L-carnitine | cytosol | 2.3.1.21 | CPT1A or CPT1C or CPT1B | -
MAR02752 | CoA + eicosatrienoylcarnitine <-> dihomo-gamma-linolenoyl-CoA + L-carnitine | cytosol | 2.3.1.21 | CPT1A or CPT1C or CPT1B | -
MAR02755 | arachidonyl-carnitine + CoA <-> arachidonyl-CoA + L-carnitine | cytosol | 2.3.1.21 | CPT1A or CPT1C or CPT1B | 1735445, 1988962, 2355017, 6361812, 7892212
MAR02759 | (7Z,10Z,13Z,16Z)-docosatetraenoyl-CoA + L-carnitine <-> CoA + ocosatetraenoylcarnitine | cytosol | 2.3.1.21 | CPT1A or CPT1C or CPT1B | -
MAR02762 | (4Z,7Z,10Z,13Z,16Z)-docosapentaenoyl-CoA + L-carnitine <-> (4Z,7Z,10Z,13Z,16Z)-docosapentaenoylcarnitine + CoA | cytosol | 2.3.1.21 | CPT1A or CPT1C or CPT1B | -
MAR02768 | (11Z,14Z)-eicosadienoyl-CoA + L-carnitine <-> CoA + eicosadienoylcarnitine | cytosol | 2.3.1.21 | CPT1A or CPT1C or CPT1B | -
MAR02771 | (13Z,16Z)-docosadienoyl-CoA + L-carnitine <-> (13Z,16Z)-docosadienoylcarnitine + CoA + H+ | cytosol | 2.3.1.21 | CPT1A or CPT1C or CPT1B | -
MAR02774 | 10,13,16-docosatrienoyl-CoA + L-carnitine <-> 10,13,16-docosatrienoylcarnitine + CoA | cytosol | 2.3.1.21 | CPT1A or CPT1C or CPT1B | -
MAR02877 | 12,15,18,21-tetracosatetraenoyl-CoA + L-carnitine <-> 12,15,18,21-tetracosatetraenoylcarnitine + CoA | cytosol | 2.3.1.21 | CPT1A or CPT1C or CPT1B | -
MAR03032 | CoA + L-octanoylcarnitine <-> L-carnitine + octanoyl-CoA | cytosol | 2.3.1.21 | CPT1A or CPT1C or CPT1B | 1735445, 1988962, 2355017, 6361812, 7892212
MAR03521 | 4(R),8-dimethyl-nonanoyl-CoA + L-carnitine <-> 4,8-dimethylnonanoylcarnitine + CoA | cytosol | - | - | -
MAR02602 | CoA + dodecanoylcarnitine -> lauroyl-CoA + L-carnitine | cytosol | 2.3.1.21 | CPT1A or CPT1C or CPT1B | - Closed in the default model.
MAR02608 | CoA + tetradecanoylcarnitine -> L-carnitine + myristoyl-CoA | cytosol | 2.3.1.21 | CPT1A or CPT1C or CPT1B | - Closed in the default model.
MAR02626 | CoA + L-palmitoylcarnitine -> L-carnitine + palmitoyl-CoA | cytosol | 2.3.1.21 | CPT1A or CPT1C or CPT1B | 1735445, 1988962, 2355017, 6361812, 7892212, 14517221, 9691089, 11790793, 14711372, 11356169, 9344464 Closed in the default model.
MAR02636 | CoA + palmitoleoyl-carnitine -> L-carnitine + palmitoleoyl-CoA | cytosol | 2.3.1.21 | CPT1A or CPT1C or CPT1B | 1735445, 1988962, 2355017, 6361812, 7892212 Closed in the default model.
MAR02742 | CoA + linoleic-carnitine -> L-carnitine + linoleoyl-CoA | cytosol | 2.3.1.21 | CPT1A or CPT1C or CPT1B | 1735445, 1988962, 2355017, 6361812, 7892212 Closed in the default model.